acetylene degradation in an organism or community that the file does not name
Subsystem of C_beijerinckii_791 (DriesClose/Validation-PaRMMoSaHN), a genome-scale metabolic model of an organism or community that the file does not name. It holds 22 reactions and 15 genes.

1. ATP:acetate phosphotransferase (rxn00225_c0), EC 2.7.2.1
   ATP + Acetate <=> ADP + Acetylphosphate  (cytosol)
   Genes: HFBJIN_06555

2. acetyl-CoA:phosphate acetyltransferase (rxn00173_c0), EC 2.3.1.8
   Phosphate + Acetyl-CoA <=> CoA + Acetylphosphate  (cytosol)
   Genes: HFBJIN_06550

3. Ethanol:NAD+ oxidoreductase (rxn00543_c0), EC 1.1.1.1
   NAD + Ethanol <=> H+ + NADH + Acetaldehyde  (cytosol)
   Genes: HFBJIN_01535 or HFBJIN_08115

4. acetaldehyde:NAD+ oxidoreductase (CoA-acetylating) (rxn00171_c0), EC 1.2.1.10
   NAD + CoA + Acetaldehyde <=> H+ + NADH + Acetyl-CoA  (cytosol)
   Genes: HFBJIN_19615

5. Glycerol:NAD+ oxidoreductase (rxn00763_c0), EC 1.1.1.1
   NAD + Glycerol <=> H+ + NADH + D-Glyceraldehyde  (cytosol)
   Genes: HFBJIN_01535 or HFBJIN_08115 or HFBJIN_18060 or HFBJIN_19080

6. butanal:NAD+ oxidoreductase (CoA-acylating) (rxn00869_c0), EC 1.2.1.57
   NAD + CoA + Butanal <=> H+ + NADH + Butyryl-CoA  (cytosol)
   Genes: HFBJIN_01535 or HFBJIN_19615

7. Retinol:NAD+ oxidoreductase (rxn01530_c0), EC 1.1.1.1
   NAD + Retinol <=> H+ + NADH + Retinal  (cytosol)
   Genes: HFBJIN_01535 or HFBJIN_08115 or HFBJIN_17920

8. Propane-1,3-diol:NAD+ 1-oxidoreductase (rxn01710_c0), EC 1.1.1.1
   H+ + NADH + Propanal <=> NAD + Optal  (cytosol)
   Genes: HFBJIN_01535 or HFBJIN_08115 or HFBJIN_08875 or HFBJIN_10030 or HFBJIN_11365 or HFBJIN_12605 or HFBJIN_22385 or HFBJIN_23140

9. Phenylethylalcohol:NAD+ oxidoreductase (rxn01902_c0), EC 1.1.1.1
   NAD + 2-phenylethanol <=> H+ + NADH + alpha-Tolualdehyde  (cytosol)
   Genes: HFBJIN_01535 or HFBJIN_08115

10. 4-Hydroxyphenylethanol:NAD+ oxidoreductase (rxn02996_c0), EC 1.1.1.1
   NAD + Tyrosol <=> H+ + NADH + 4-Hydroxyphenylacetaldehyde  (cytosol)
   Genes: HFBJIN_01535 or HFBJIN_08115

11. rxn03282 (rxn03282_c0), EC 1.1.1.1
   NAD + 5beta-Cholestane-3alpha,7alpha,26-triol <=> H+ + NADH + 3alpha,7alpha-Dihydroxy-5beta-cholestan-26-al  (cytosol)
   Genes: HFBJIN_01535 or HFBJIN_08115

12. 3,4-Dihydroxyphenylethyleneglycol:NAD+ oxidoreductase (rxn03333_c0), EC 1.1.1.1
   NAD + 3,4-Dihydroxyphenylethyleneglycol <=> H+ + NADH + 3,4-Dihydroxymandelaldehyde  (cytosol)
   Genes: HFBJIN_01535 or HFBJIN_08115

13. acetaldehyde hydro-lyase (rxn03681_c0), EC 4.2.1.112
   H2O + Ethyne => Acetaldehyde  (cytosol)
   Genes: HFBJIN_19450

14. 3-Methylbutanol:NAD(P) oxidoreductase (rxn03955_c0), EC 1.1.1.1
   NAD + Isoamyl alcohol <=> H+ + NADH + 3-Methylbutanal  (cytosol)
   Genes: HFBJIN_01535 or HFBJIN_08115

15. 1-hydroxymethylnaphthalene:NAD+ oxidoreductase (rxn04726_c0), EC 1.1.1.1
   NAD + 1-Naphthalenemethanol <=> H+ + NADH + 1-Naphthaldehyde  (cytosol)
   Genes: HFBJIN_01535 or HFBJIN_08115

16. (2-naphthyl)methanol:NAD+ oxidoreductase (rxn04736_c0), EC 1.1.1.1
   NAD + (2-Naphthyl)methanol <=> H+ + NADH + 2-Naphthaldehyde  (cytosol)
   Genes: HFBJIN_01535 or HFBJIN_08115

17. Trichloroethanol:NAD+ oxidoreductase (rxn04908_c0), EC 1.1.1.1
   H+ + NADH + Chloral hydrate => H2O + NAD + Trichloroethanol  (cytosol)
   Genes: HFBJIN_01535 or HFBJIN_08115

18. alcophosphamide:NAD+ oxidoreductase (rxn11809_c0), EC 1.1.1.1
   H+ + NADH + Aldophosphamide <=> NAD + Alcophosphamide  (cytosol)
   Genes: HFBJIN_01535 or HFBJIN_08115

19. 2-phenyl-1,3-propanediol monocarbamate:NAD+ oxidoreductase (rxn11834_c0), EC 1.1.1.1
   NAD + 2-Phenyl-1,3-propanediol monocarbamate <=> H+ + NADH + 3-Carbamoyl-2-phenylpropionaldehyde  (cytosol)
   Genes: HFBJIN_01535 or HFBJIN_08115

20. 4-hydroxy-5-phenyltetrahydro-1,3-oxazin-2-one:NAD+ oxidoreductase (rxn11838_c0), EC 1.1.1.1
   NAD + 4-Hydroxy-5-phenyltetrahydro-1,3-oxazin-2-one <=> H+ + NADH + 5-Phenyl-1,3-oxazinane-2,4-dione  (cytosol)
   Genes: HFBJIN_01535 or HFBJIN_08115

21. trans-3-Chloro-2-propene-1-ol:NAD+ oxidoreductase (rxn14054_c0), EC 1.1.1.1
   NAD + trans-3-Chloro-2-propene-1-ol <=> H+ + NADH + 3-Chloroallyl aldehyde  (cytosol)
   Genes: HFBJIN_01535 or HFBJIN_08115

22. cis-3-Chloro-2-propene-1-ol:NAD+ oxidoreductase (rxn14089_c0), EC 1.1.1.1
   NAD + cis-3-Chloro-2-propene-1-ol <=> H+ + NADH + cis-3-Chloroallyl aldehyde  (cytosol)
   Genes: HFBJIN_01535 or HFBJIN_08115